Metabolic pathways - Pseudomonas azotoformans (part 1 of 9)
KEGG pathway pazo01100
Organism: Pseudomonas azotoformans (Prokaryotes > Bacteria > other Gammaproteobacteria > Pseudomonas)
Derived from the reference map by orthology, which does not show that the pathway is active here.
Class: Pathway map

Fatty acid biosynthesis, elongation (module M00083, complete in this genome)
(1) Acetyl-[acyl-carrier protein] + Malonyl-[acyl-carrier protein] <=> Acetoacetyl-[acp]. Acetyl-[acyl-carrier protein] + Malonyl-[acyl-carrier protein] <=> Acetoacetyl-[acp] + CO2 + Acyl-carrier protein (R04355, EC 2.3.1.179, 2.3.1.41). Catalysed by 3-oxoacyl-[acyl-carrier-protein] synthase I: AYR47_09310; 3-oxoacyl-[acyl-carrier-protein] synthase II: AYR47_09295, AYR47_30315.
(2) Acetoacetyl-[acp] <=> (3R)-3-Hydroxybutanoyl-[acyl-carrier protein]. (3R)-3-Hydroxybutanoyl-[acyl-carrier protein] + NADP+ <=> Acetoacetyl-[acp] + NADPH + H+ (R04533, EC 1.1.1.100). Catalysed by 3-oxoacyl-[acyl-carrier protein] reductase: AYR47_08310, fabG (AYR47_09300), fabG (AYR47_10450), AYR47_12675, AYR47_17160, fabG (AYR47_24095), AYR47_25190, AYR47_25200, AYR47_26170, AYR47_26840, AYR47_30000, fabG (AYR47_30325).
(3) (3R)-3-Hydroxybutanoyl-[acyl-carrier protein] <=> But-2-enoyl-[acyl-carrier protein]. (3R)-3-Hydroxybutanoyl-[acyl-carrier protein] <=> But-2-enoyl-[acyl-carrier protein] + H2O (R04428, EC 4.2.1.59). Catalysed by 3-hydroxyacyl-[acyl-carrier protein] dehydratase / trans-2-decenoyl-[acyl-carrier protein] isomerase: AYR47_16340; 3-hydroxyacyl-[acyl-carrier-protein] dehydratase: AYR47_13610.
(4) But-2-enoyl-[acyl-carrier protein] <=> Butyryl-[acp]. Butyryl-[acp] + NAD+ <=> But-2-enoyl-[acyl-carrier protein] + NADH + H+ (R04429, EC 1.3.1.9). Catalysed by enoyl-[acyl-carrier protein] reductase / trans-2-enoyl-CoA reductase (NAD+): AYR47_15255.
(5) Butyryl-[acp] + Malonyl-[acyl-carrier protein] <=> 3-Oxohexanoyl-[acp]. Butyryl-[acp] + Malonyl-[acyl-carrier protein] <=> 3-Oxohexanoyl-[acp] + CO2 + Acyl-carrier protein (R04952, EC 2.3.1.179, 2.3.1.41). Catalysed by 3-oxoacyl-[acyl-carrier-protein] synthase I: AYR47_09310; 3-oxoacyl-[acyl-carrier-protein] synthase II: AYR47_09295, AYR47_30315.
(6) 3-Oxohexanoyl-[acp] <=> (3R)-3-Hydroxyhexanoyl-[acyl-carrier protein]. (3R)-3-Hydroxyhexanoyl-[acyl-carrier protein] + NADP+ <=> 3-Oxohexanoyl-[acp] + NADPH + H+ (R04953, EC 1.1.1.100). Catalysed by 3-oxoacyl-[acyl-carrier protein] reductase: AYR47_08310, fabG, AYR47_12675, AYR47_17160, AYR47_25190, AYR47_25200, AYR47_26170, AYR47_26840, AYR47_30000.
(7) (3R)-3-Hydroxyhexanoyl-[acyl-carrier protein] <=> trans-Hex-2-enoyl-[acp]. (3R)-3-Hydroxyhexanoyl-[acyl-carrier protein] <=> trans-Hex-2-enoyl-[acp] + H2O (R04954, EC 4.2.1.59). Catalysed by 3-hydroxyacyl-[acyl-carrier protein] dehydratase / trans-2-decenoyl-[acyl-carrier protein] isomerase: AYR47_16340; 3-hydroxyacyl-[acyl-carrier-protein] dehydratase: AYR47_13610.
(8) trans-Hex-2-enoyl-[acp] <=> Hexanoyl-[acp]. Hexanoyl-[acp] + NAD+ <=> trans-Hex-2-enoyl-[acp] + NADH + H+ (R04955, EC 1.3.1.9). Catalysed by enoyl-[acyl-carrier protein] reductase / trans-2-enoyl-CoA reductase (NAD+): AYR47_15255.
(9) Hexanoyl-[acp] + Malonyl-[acyl-carrier protein] <=> 3-Oxooctanoyl-[acp]. Hexanoyl-[acp] + Malonyl-[acyl-carrier protein] <=> 3-Oxooctanoyl-[acp] + CO2 + Acyl-carrier protein (R04957, EC 2.3.1.179, 2.3.1.41). Catalysed by 3-oxoacyl-[acyl-carrier-protein] synthase I: AYR47_09310; 3-oxoacyl-[acyl-carrier-protein] synthase II: AYR47_09295, AYR47_30315.
(10) 3-Oxooctanoyl-[acp] <=> (3R)-3-Hydroxyoctanoyl-[acyl-carrier protein]. (3R)-3-Hydroxyoctanoyl-[acyl-carrier protein] + NADP+ <=> 3-Oxooctanoyl-[acp] + NADPH + H+ (R04536, EC 1.1.1.100). Catalysed by 3-oxoacyl-[acyl-carrier protein] reductase: AYR47_08310, fabG, AYR47_12675, AYR47_17160, AYR47_25190, AYR47_25200, AYR47_26170, AYR47_26840, AYR47_30000.
(11) (3R)-3-Hydroxyoctanoyl-[acyl-carrier protein] <=> trans-Oct-2-enoyl-[acp]. (3R)-3-Hydroxyoctanoyl-[acyl-carrier protein] <=> trans-Oct-2-enoyl-[acp] + H2O (R04537, EC 4.2.1.59). Catalysed by 3-hydroxyacyl-[acyl-carrier protein] dehydratase / trans-2-decenoyl-[acyl-carrier protein] isomerase: AYR47_16340; 3-hydroxyacyl-[acyl-carrier-protein] dehydratase: AYR47_13610.
(12) trans-Oct-2-enoyl-[acp] <=> Octanoyl-[acp]. Octanoyl-[acp] + NAD+ <=> trans-Oct-2-enoyl-[acp] + NADH + H+ (R04958, EC 1.3.1.9). Catalysed by enoyl-[acyl-carrier protein] reductase / trans-2-enoyl-CoA reductase (NAD+): AYR47_15255.
(13) Octanoyl-[acp] + Malonyl-[acyl-carrier protein] <=> 3-Oxodecanoyl-[acp]. Octanoyl-[acp] + Malonyl-[acyl-carrier protein] <=> 3-Oxodecanoyl-[acp] + CO2 + Acyl-carrier protein (R04960, EC 2.3.1.179, 2.3.1.41). Catalysed by 3-oxoacyl-[acyl-carrier-protein] synthase I: AYR47_09310; 3-oxoacyl-[acyl-carrier-protein] synthase II: AYR47_09295, AYR47_30315.
(14) 3-Oxodecanoyl-[acp] <=> (3R)-3-Hydroxydecanoyl-[acyl-carrier protein]. (3R)-3-Hydroxydecanoyl-[acyl-carrier protein] + NADP+ <=> 3-Oxodecanoyl-[acp] + NADPH (R04534, EC 1.1.1.100). Catalysed by 3-oxoacyl-[acyl-carrier protein] reductase: AYR47_08310, fabG, AYR47_12675, AYR47_17160, AYR47_25190, AYR47_25200, AYR47_26170, AYR47_26840, AYR47_30000.
(15) (3R)-3-Hydroxydecanoyl-[acyl-carrier protein] <=> trans-Dec-2-enoyl-[acp]. (3R)-3-Hydroxydecanoyl-[acyl-carrier protein] <=> trans-Dec-2-enoyl-[acp] + H2O (R04535, EC 4.2.1.59). Catalysed by 3-hydroxyacyl-[acyl-carrier protein] dehydratase / trans-2-decenoyl-[acyl-carrier protein] isomerase: AYR47_16340; 3-hydroxyacyl-[acyl-carrier-protein] dehydratase: AYR47_13610.
(16) trans-Dec-2-enoyl-[acp] <=> Decanoyl-[acp]. Decanoyl-[acp] + NAD+ <=> trans-Dec-2-enoyl-[acp] + NADH + H+ (R04961, EC 1.3.1.9). Catalysed by enoyl-[acyl-carrier protein] reductase / trans-2-enoyl-CoA reductase (NAD+): AYR47_15255.
(17) Decanoyl-[acp] + Malonyl-[acyl-carrier protein] <=> 3-Oxododecanoyl-[acp]. Decanoyl-[acp] + Malonyl-[acyl-carrier protein] <=> 3-Oxododecanoyl-[acp] + CO2 + Acyl-carrier protein (R04963, EC 2.3.1.179, 2.3.1.41). Catalysed by 3-oxoacyl-[acyl-carrier-protein] synthase I: AYR47_09310; 3-oxoacyl-[acyl-carrier-protein] synthase II: AYR47_09295, AYR47_30315.
(18) 3-Oxododecanoyl-[acp] <=> (3R)-3-Hydroxydodecanoyl-[acyl-carrier protein]. (3R)-3-Hydroxydodecanoyl-[acyl-carrier protein] + NADP+ <=> 3-Oxododecanoyl-[acp] + NADPH + H+ (R04964, EC 1.1.1.100). Catalysed by 3-oxoacyl-[acyl-carrier protein] reductase: AYR47_08310, fabG, AYR47_12675, AYR47_17160, AYR47_25190, AYR47_25200, AYR47_26170, AYR47_26840, AYR47_30000.
(19) (3R)-3-Hydroxydodecanoyl-[acyl-carrier protein] <=> trans-Dodec-2-enoyl-[acp]. (3R)-3-Hydroxydodecanoyl-[acyl-carrier protein] <=> trans-Dodec-2-enoyl-[acp] + H2O (R04965, EC 4.2.1.59). Catalysed by 3-hydroxyacyl-[acyl-carrier protein] dehydratase / trans-2-decenoyl-[acyl-carrier protein] isomerase: AYR47_16340; 3-hydroxyacyl-[acyl-carrier-protein] dehydratase: AYR47_13610.
(20) trans-Dodec-2-enoyl-[acp] <=> Dodecanoyl-[acyl-carrier protein]. Dodecanoyl-[acyl-carrier protein] + NAD+ <=> trans-Dodec-2-enoyl-[acp] + NADH + H+ (R04724, EC 1.3.1.9). Catalysed by enoyl-[acyl-carrier protein] reductase / trans-2-enoyl-CoA reductase (NAD+): AYR47_15255.
(21) Dodecanoyl-[acyl-carrier protein] + Malonyl-[acyl-carrier protein] <=> 3-Oxotetradecanoyl-[acp]. Dodecanoyl-[acyl-carrier protein] + Malonyl-[acyl-carrier protein] <=> 3-Oxotetradecanoyl-[acp] + CO2 + Acyl-carrier protein (R04726, EC 2.3.1.179, 2.3.1.41). Catalysed by 3-oxoacyl-[acyl-carrier-protein] synthase I: AYR47_09310; 3-oxoacyl-[acyl-carrier-protein] synthase II: AYR47_09295, AYR47_30315.
(22) 3-Oxotetradecanoyl-[acp] <=> (3R)-3-Hydroxytetradecanoyl-[acyl-carrier protein]. (3R)-3-Hydroxytetradecanoyl-[acyl-carrier protein] + NADP+ <=> 3-Oxotetradecanoyl-[acp] + NADPH + H+ (R04566, EC 1.1.1.100). Catalysed by 3-oxoacyl-[acyl-carrier protein] reductase: AYR47_08310, fabG, AYR47_12675, AYR47_17160, AYR47_25190, AYR47_25200, AYR47_26170, AYR47_26840, AYR47_30000.
(23) (3R)-3-Hydroxytetradecanoyl-[acyl-carrier protein] <=> trans-Tetradec-2-enoyl-[acp]. (3R)-3-Hydroxytetradecanoyl-[acyl-carrier protein] <=> trans-Tetradec-2-enoyl-[acp] + H2O (R04568, EC 4.2.1.59). Catalysed by 3-hydroxyacyl-[acyl-carrier protein] dehydratase / trans-2-decenoyl-[acyl-carrier protein] isomerase: AYR47_16340; 3-hydroxyacyl-[acyl-carrier-protein] dehydratase: AYR47_13610.
(24) trans-Tetradec-2-enoyl-[acp] <=> Tetradecanoyl-[acp]. Tetradecanoyl-[acp] + NAD+ <=> trans-Tetradec-2-enoyl-[acp] + NADH + H+ (R04966, EC 1.3.1.9). Catalysed by enoyl-[acyl-carrier protein] reductase / trans-2-enoyl-CoA reductase (NAD+): AYR47_15255.
(25) Tetradecanoyl-[acp] + Malonyl-[acyl-carrier protein] <=> 3-Oxohexadecanoyl-[acp]. Tetradecanoyl-[acp] + Malonyl-[acyl-carrier protein] <=> 3-Oxohexadecanoyl-[acp] + CO2 + Acyl-carrier protein (R04968, EC 2.3.1.179, 2.3.1.41). Catalysed by 3-oxoacyl-[acyl-carrier-protein] synthase I: AYR47_09310; 3-oxoacyl-[acyl-carrier-protein] synthase II: AYR47_09295, AYR47_30315.
(26) 3-Oxohexadecanoyl-[acp] <=> (3R)-3-Hydroxypalmitoyl-[acyl-carrier protein]. (3R)-3-Hydroxypalmitoyl-[acyl-carrier protein] + NADP+ <=> 3-Oxohexadecanoyl-[acp] + NADPH + H+ (R04543, EC 1.1.1.100). Catalysed by 3-oxoacyl-[acyl-carrier protein] reductase: AYR47_08310, fabG, AYR47_12675, AYR47_17160, AYR47_25190, AYR47_25200, AYR47_26170, AYR47_26840, AYR47_30000.
(27) (3R)-3-Hydroxypalmitoyl-[acyl-carrier protein] <=> trans-Hexadec-2-enoyl-[acp]. (3R)-3-Hydroxypalmitoyl-[acyl-carrier protein] <=> trans-Hexadec-2-enoyl-[acp] + H2O (R04544, EC 4.2.1.59). Catalysed by 3-hydroxyacyl-[acyl-carrier protein] dehydratase / trans-2-decenoyl-[acyl-carrier protein] isomerase: AYR47_16340; 3-hydroxyacyl-[acyl-carrier-protein] dehydratase: AYR47_13610.
(28) trans-Hexadec-2-enoyl-[acp] <=> Hexadecanoyl-[acp]. Hexadecanoyl-[acp] + NAD+ <=> trans-Hexadec-2-enoyl-[acp] + NADH + H+ (R04969, EC 1.3.1.9). Catalysed by enoyl-[acyl-carrier protein] reductase / trans-2-enoyl-CoA reductase (NAD+): AYR47_15255.

beta-Oxidation (module M00087, complete in this genome)
(1) Palmitoyl-CoA <=> trans-Hexadec-2-enoyl-CoA. Palmitoyl-CoA + FAD <=> trans-Hexadec-2-enoyl-CoA + FADH2 (R01279, EC 1.3.8.7, 1.3.8.8, 1.3.99.-). Catalysed by acyl-CoA dehydrogenase: AYR47_18005, AYR47_23825, AYR47_26255; long-chain-acyl-CoA dehydrogenase: AYR47_11510; acyl-CoA dehydrogenase: fadE (AYR47_16570), AYR47_24100.
(2) trans-Hexadec-2-enoyl-CoA <=> (S)-3-Hydroxyhexadecanoyl-CoA. (S)-3-Hydroxyhexadecanoyl-CoA <=> trans-Hexadec-2-enoyl-CoA + H2O (R04738, EC 4.2.1.17). Catalysed by enoyl-CoA hydratase: AYR47_22505, AYR47_28225; 3-hydroxyacyl-CoA dehydrogenase / enoyl-CoA hydratase / 3-hydroxybutyryl-CoA epimerase: AYR47_30105; 3-hydroxyacyl-CoA dehydrogenase / enoyl-CoA hydratase / 3-hydroxybutyryl-CoA epimerase / enoyl-CoA isomerase: fadB (AYR47_15025).
(3) (S)-3-Hydroxyhexadecanoyl-CoA <=> 3-Oxopalmitoyl-CoA. (S)-3-Hydroxyhexadecanoyl-CoA + NAD+ <=> 3-Oxopalmitoyl-CoA + NADH + H+ (R04737, EC 1.1.1.35). Catalysed by 3-hydroxyacyl-CoA dehydrogenase / enoyl-CoA hydratase / 3-hydroxybutyryl-CoA epimerase: AYR47_30105; 3-hydroxyacyl-CoA dehydrogenase / enoyl-CoA hydratase / 3-hydroxybutyryl-CoA epimerase / enoyl-CoA isomerase: fadB.
(4) 3-Oxopalmitoyl-CoA <=> Tetradecanoyl-CoA + Acetyl-CoA. Tetradecanoyl-CoA + Acetyl-CoA <=> CoA + 3-Oxopalmitoyl-CoA (R03991, EC 2.3.1.16). Catalysed by acetyl-CoA acyltransferase: fadA (AYR47_15030), AYR47_28295.
(5) Tetradecanoyl-CoA <=> trans-Tetradec-2-enoyl-CoA. Tetradecanoyl-CoA + FAD <=> trans-Tetradec-2-enoyl-CoA + FADH2 (R03990, EC 1.3.8.7, 1.3.8.8, 1.3.99.-). Catalysed by acyl-CoA dehydrogenase: AYR47_18005, AYR47_23825, AYR47_26255; long-chain-acyl-CoA dehydrogenase: AYR47_11510; acyl-CoA dehydrogenase: fadE, AYR47_24100.
(6) trans-Tetradec-2-enoyl-CoA <=> (S)-3-Hydroxytetradecanoyl-CoA. (S)-3-Hydroxytetradecanoyl-CoA <=> trans-Tetradec-2-enoyl-CoA + H2O (R04740, EC 4.2.1.17). Catalysed by enoyl-CoA hydratase: AYR47_22505, AYR47_28225; 3-hydroxyacyl-CoA dehydrogenase / enoyl-CoA hydratase / 3-hydroxybutyryl-CoA epimerase: AYR47_30105; 3-hydroxyacyl-CoA dehydrogenase / enoyl-CoA hydratase / 3-hydroxybutyryl-CoA epimerase / enoyl-CoA isomerase: fadB.
(7) (S)-3-Hydroxytetradecanoyl-CoA <=> 3-Oxotetradecanoyl-CoA. (S)-3-Hydroxytetradecanoyl-CoA + NAD+ <=> 3-Oxotetradecanoyl-CoA + NADH (R04739, EC 1.1.1.35). Catalysed by 3-hydroxyacyl-CoA dehydrogenase / enoyl-CoA hydratase / 3-hydroxybutyryl-CoA epimerase: AYR47_30105; 3-hydroxyacyl-CoA dehydrogenase / enoyl-CoA hydratase / 3-hydroxybutyryl-CoA epimerase / enoyl-CoA isomerase: fadB.
(8) 3-Oxotetradecanoyl-CoA <=> Lauroyl-CoA + Acetyl-CoA. Lauroyl-CoA + Acetyl-CoA <=> CoA + 3-Oxotetradecanoyl-CoA (R03858, EC 2.3.1.16). Catalysed by acetyl-CoA acyltransferase: fadA, AYR47_28295.
(9) Lauroyl-CoA <=> 2-trans-Dodecenoyl-CoA. Lauroyl-CoA + FAD <=> 2-trans-Dodecenoyl-CoA + FADH2 (R03857, EC 1.3.8.7, 1.3.8.8, 1.3.99.-). Catalysed by acyl-CoA dehydrogenase: AYR47_18005, AYR47_23825, AYR47_26255; long-chain-acyl-CoA dehydrogenase: AYR47_11510; acyl-CoA dehydrogenase: fadE, AYR47_24100.
(10) 2-trans-Dodecenoyl-CoA <=> (S)-3-Hydroxydodecanoyl-CoA. (S)-3-Hydroxydodecanoyl-CoA <=> 2-trans-Dodecenoyl-CoA + H2O (R04170, EC 4.2.1.17). Catalysed by enoyl-CoA hydratase: AYR47_22505, AYR47_28225; 3-hydroxyacyl-CoA dehydrogenase / enoyl-CoA hydratase / 3-hydroxybutyryl-CoA epimerase: AYR47_30105; 3-hydroxyacyl-CoA dehydrogenase / enoyl-CoA hydratase / 3-hydroxybutyryl-CoA epimerase / enoyl-CoA isomerase: fadB.
(11) (S)-3-Hydroxydodecanoyl-CoA <=> 3-Oxododecanoyl-CoA. (S)-3-Hydroxydodecanoyl-CoA + NAD+ <=> 3-Oxododecanoyl-CoA + NADH + H+ (R04741, EC 1.1.1.35). Catalysed by 3-hydroxyacyl-CoA dehydrogenase / enoyl-CoA hydratase / 3-hydroxybutyryl-CoA epimerase: AYR47_30105; 3-hydroxyacyl-CoA dehydrogenase / enoyl-CoA hydratase / 3-hydroxybutyryl-CoA epimerase / enoyl-CoA isomerase: fadB.
(12) 3-Oxododecanoyl-CoA <=> Decanoyl-CoA + Acetyl-CoA. Decanoyl-CoA + Acetyl-CoA <=> CoA + 3-Oxododecanoyl-CoA (R04742, EC 2.3.1.16). Catalysed by acetyl-CoA acyltransferase: fadA, AYR47_28295.
(13) Decanoyl-CoA <=> trans-Dec-2-enoyl-CoA. Decanoyl-CoA + FAD <=> trans-Dec-2-enoyl-CoA + FADH2 (R04754, EC 1.3.8.7, 1.3.8.8, 1.3.99.-). Catalysed by acyl-CoA dehydrogenase: AYR47_18005, AYR47_23825, AYR47_26255; long-chain-acyl-CoA dehydrogenase: AYR47_11510; acyl-CoA dehydrogenase: fadE, AYR47_24100.
(14) trans-Dec-2-enoyl-CoA <=> (S)-Hydroxydecanoyl-CoA. (S)-Hydroxydecanoyl-CoA <=> trans-Dec-2-enoyl-CoA + H2O (R04744, EC 4.2.1.17). Catalysed by enoyl-CoA hydratase: AYR47_22505, AYR47_28225; 3-hydroxyacyl-CoA dehydrogenase / enoyl-CoA hydratase / 3-hydroxybutyryl-CoA epimerase: AYR47_30105; 3-hydroxyacyl-CoA dehydrogenase / enoyl-CoA hydratase / 3-hydroxybutyryl-CoA epimerase / enoyl-CoA isomerase: fadB.
(15) (S)-Hydroxydecanoyl-CoA <=> 3-Oxodecanoyl-CoA. Reaction R04743. No gene is listed for this step.
(16) 3-Oxodecanoyl-CoA <=> Octanoyl-CoA + Acetyl-CoA. Octanoyl-CoA + Acetyl-CoA <=> CoA + 3-Oxodecanoyl-CoA (R03778, EC 2.3.1.16). Catalysed by acetyl-CoA acyltransferase: fadA, AYR47_28295.
(17) Octanoyl-CoA <=> trans-Oct-2-enoyl-CoA. Octanoyl-CoA + FAD <=> trans-Oct-2-enoyl-CoA + FADH2 (R03777, EC 1.3.8.7, 1.3.8.8, 1.3.99.-). Catalysed by acyl-CoA dehydrogenase: AYR47_18005, AYR47_23825, AYR47_26255; long-chain-acyl-CoA dehydrogenase: AYR47_11510; acyl-CoA dehydrogenase: fadE, AYR47_24100.
(18) trans-Oct-2-enoyl-CoA <=> (S)-3-Hydroxyoctanoyl-CoA. (S)-3-Hydroxyoctanoyl-CoA <=> trans-Oct-2-enoyl-CoA + H2O (R04746, EC 4.2.1.17). Catalysed by enoyl-CoA hydratase: AYR47_22505, AYR47_28225; 3-hydroxyacyl-CoA dehydrogenase / enoyl-CoA hydratase / 3-hydroxybutyryl-CoA epimerase: AYR47_30105; 3-hydroxyacyl-CoA dehydrogenase / enoyl-CoA hydratase / 3-hydroxybutyryl-CoA epimerase / enoyl-CoA isomerase: fadB.
(19) (S)-3-Hydroxyoctanoyl-CoA <=> 3-Oxooctanoyl-CoA. (S)-3-Hydroxyoctanoyl-CoA + NAD+ <=> 3-Oxooctanoyl-CoA + NADH + H+ (R04745, EC 1.1.1.35). Catalysed by 3-hydroxyacyl-CoA dehydrogenase / enoyl-CoA hydratase / 3-hydroxybutyryl-CoA epimerase: AYR47_30105; 3-hydroxyacyl-CoA dehydrogenase / enoyl-CoA hydratase / 3-hydroxybutyryl-CoA epimerase / enoyl-CoA isomerase: fadB.
(20) 3-Oxooctanoyl-CoA <=> Hexanoyl-CoA + Acetyl-CoA. Hexanoyl-CoA + Acetyl-CoA <=> CoA + 3-Oxooctanoyl-CoA (R04747, EC 2.3.1.16). Catalysed by acetyl-CoA acyltransferase: fadA, AYR47_28295.
(21) Hexanoyl-CoA <=> trans-Hex-2-enoyl-CoA. Hexanoyl-CoA + FAD <=> trans-Hex-2-enoyl-CoA + FADH2 (R04751, EC 1.3.8.1, 1.3.8.7, 1.3.8.8, 1.3.99.-). Catalysed by butyryl-CoA dehydrogenase: AYR47_22510; acyl-CoA dehydrogenase: AYR47_18005, AYR47_23825, AYR47_26255; long-chain-acyl-CoA dehydrogenase: AYR47_11510; acyl-CoA dehydrogenase: fadE, AYR47_24100.
(22) trans-Hex-2-enoyl-CoA <=> (S)-Hydroxyhexanoyl-CoA. (S)-Hydroxyhexanoyl-CoA <=> trans-Hex-2-enoyl-CoA + H2O (R04749, EC 4.2.1.17). Catalysed by enoyl-CoA hydratase: AYR47_22505, AYR47_28225; 3-hydroxyacyl-CoA dehydrogenase / enoyl-CoA hydratase / 3-hydroxybutyryl-CoA epimerase: AYR47_30105; 3-hydroxyacyl-CoA dehydrogenase / enoyl-CoA hydratase / 3-hydroxybutyryl-CoA epimerase / enoyl-CoA isomerase: fadB.
(23) (S)-Hydroxyhexanoyl-CoA <=> 3-Oxohexanoyl-CoA. (S)-Hydroxyhexanoyl-CoA + NAD+ <=> 3-Oxohexanoyl-CoA + NADH + H+ (R04748, EC 1.1.1.35). Catalysed by 3-hydroxyacyl-CoA dehydrogenase / enoyl-CoA hydratase / 3-hydroxybutyryl-CoA epimerase: AYR47_30105; 3-hydroxyacyl-CoA dehydrogenase / enoyl-CoA hydratase / 3-hydroxybutyryl-CoA epimerase / enoyl-CoA isomerase: fadB.
(24) 3-Oxohexanoyl-CoA <=> Butanoyl-CoA + Acetyl-CoA. Acetyl-CoA + Butanoyl-CoA <=> CoA + 3-Oxohexanoyl-CoA (R01177, EC 2.3.1.16, 2.3.1.9). Catalysed by acetyl-CoA C-acetyltransferase: AYR47_03370, AYR47_10455, AYR47_17715, AYR47_22515, AYR47_24085, AYR47_30110; acetyl-CoA acyltransferase: fadA, AYR47_28295.
(25) Butanoyl-CoA <=> Crotonoyl-CoA. Butanoyl-CoA + FAD <=> FADH2 + Crotonoyl-CoA (R01175, EC 1.3.8.1, 1.3.8.7, 1.3.99.-). Catalysed by butyryl-CoA dehydrogenase: AYR47_22510; acyl-CoA dehydrogenase: AYR47_18005, AYR47_23825, AYR47_26255; acyl-CoA dehydrogenase: fadE, AYR47_24100.
(26) Crotonoyl-CoA <=> (S)-3-Hydroxybutanoyl-CoA. (S)-3-Hydroxybutanoyl-CoA <=> Crotonoyl-CoA + H2O (R03026, EC 4.2.1.17). Catalysed by enoyl-CoA hydratase: AYR47_22505, AYR47_28225; 3-hydroxyacyl-CoA dehydrogenase / enoyl-CoA hydratase / 3-hydroxybutyryl-CoA epimerase: AYR47_30105; 3-hydroxyacyl-CoA dehydrogenase / enoyl-CoA hydratase / 3-hydroxybutyryl-CoA epimerase / enoyl-CoA isomerase: fadB.
(27) (S)-3-Hydroxybutanoyl-CoA <=> Acetoacetyl-CoA. (S)-3-Hydroxybutanoyl-CoA + NAD+ <=> Acetoacetyl-CoA + NADH + H+ (R01975, EC 1.1.1.35). Catalysed by 3-hydroxyacyl-CoA dehydrogenase / enoyl-CoA hydratase / 3-hydroxybutyryl-CoA epimerase: AYR47_30105; 3-hydroxyacyl-CoA dehydrogenase / enoyl-CoA hydratase / 3-hydroxybutyryl-CoA epimerase / enoyl-CoA isomerase: fadB.
(28) Acetoacetyl-CoA <=> Acetyl-CoA. 2 Acetyl-CoA <=> CoA + Acetoacetyl-CoA (R00238, EC 2.3.1.16, 2.3.1.9). Catalysed by acetyl-CoA C-acetyltransferase: AYR47_03370, AYR47_10455, AYR47_17715, AYR47_22515, AYR47_24085, AYR47_30110; acetyl-CoA acyltransferase: fadA, AYR47_28295.

Tetrahydrofolate biosynthesis, GTP => THF (module M00126, complete in this genome)
(1) GTP <=> Formamidopyrimidine nucleoside triphosphate. GTP + H2O <=> Formamidopyrimidine nucleoside triphosphate (R00428, EC 3.5.4.16). Catalysed by GTP cyclohydrolase IA: AYR47_01660, AYR47_28430; GTP cyclohydrolase IB: AYR47_06615.
(2) Formamidopyrimidine nucleoside triphosphate <=> 2,5-Diaminopyrimidine nucleoside triphosphate. Formamidopyrimidine nucleoside triphosphate + H2O <=> 2,5-Diaminopyrimidine nucleoside triphosphate + Formate (R05046, EC 3.5.4.16). Catalysed by GTP cyclohydrolase IA: AYR47_01660, AYR47_28430; GTP cyclohydrolase IB: AYR47_06615.
(3) 2,5-Diaminopyrimidine nucleoside triphosphate <=> 2,5-Diamino-6-(5'-triphosphoryl-3',4'-trihydroxy-2'-oxopentyl)-amino-4-oxopyrimidine (R05048, EC 3.5.4.16). Catalysed by GTP cyclohydrolase IA: AYR47_01660, AYR47_28430; GTP cyclohydrolase IB: AYR47_06615.
(4) 2,5-Diamino-6-(5'-triphosphoryl-3',4'-trihydroxy-2'-oxopentyl)-amino-4-oxopyrimidine <=> 7,8-Dihydroneopterin 3'-triphosphate. 7,8-Dihydroneopterin 3'-triphosphate + H2O <=> 2,5-Diamino-6-(5'-triphosphoryl-3',4'-trihydroxy-2'-oxopentyl)-amino-4-oxopyrimidine (R04639, EC 3.5.4.16). Catalysed by GTP cyclohydrolase IA: AYR47_01660, AYR47_28430; GTP cyclohydrolase IB: AYR47_06615.
(5) 7,8-Dihydroneopterin 3'-triphosphate <=> Dihydroneopterin phosphate. Reaction R04638. No gene is listed for this step.
(6) Dihydroneopterin phosphate <=> 7,8-Dihydroneopterin. Reaction R04621. No gene is listed for this step.
* Alternative to steps 5-6: 7,8-Dihydroneopterin 3'-triphosphate <=> 7,8-Dihydroneopterin. 7,8-Dihydroneopterin 3'-triphosphate + 3 H2O <=> 7,8-Dihydroneopterin + 3 Orthophosphate (R04620, EC 3.1.3.1). Catalysed by alkaline phosphatase D: AYR47_11355, AYR47_16550.
(7) 7,8-Dihydroneopterin <=> 6-(Hydroxymethyl)-7,8-dihydropterin. 7,8-Dihydroneopterin <=> Glycolaldehyde + 6-(Hydroxymethyl)-7,8-dihydropterin (R03504, EC 4.1.2.25). Catalysed by 7,8-dihydroneopterin aldolase/epimerase/oxygenase: AYR47_04115.
(8) 6-(Hydroxymethyl)-7,8-dihydropterin <=> 6-Hydroxymethyl-7,8-dihydropterin diphosphate. ATP + 6-(Hydroxymethyl)-7,8-dihydropterin <=> AMP + 6-Hydroxymethyl-7,8-dihydropterin diphosphate (R03503, EC 2.7.6.3). Catalysed by 2-amino-4-hydroxy-6-hydroxymethyldihydropteridine diphosphokinase: AYR47_02095, AYR47_04110.
(9) From the product of step 7: 6-(Hydroxymethyl)-7,8-dihydropterin <=> Dihydropteroate. 6-(Hydroxymethyl)-7,8-dihydropterin + 4-Aminobenzoate <=> Dihydropteroate + H2O (R03066, EC 2.5.1.15). Catalysed by dihydropteroate synthase: folP (AYR47_02200).
(10) From the product of step 8: 6-Hydroxymethyl-7,8-dihydropterin diphosphate <=> Dihydropteroate. 6-Hydroxymethyl-7,8-dihydropterin diphosphate + 4-Aminobenzoate <=> Diphosphate + Dihydropteroate (R03067, EC 2.5.1.15). Catalysed by dihydropteroate synthase: folP.
(11) Dihydropteroate <=> Dihydrofolate. ATP + Dihydropteroate + L-Glutamate <=> ADP + Orthophosphate + Dihydrofolate (R02237, EC 6.3.2.12, 6.3.2.17). Catalysed by dihydrofolate synthase / folylpolyglutamate synthase: AYR47_27485.
(12) Dihydrofolate <=> Tetrahydrofolate. Tetrahydrofolate + NAD+ <=> Dihydrofolate + NADH + H+ (R00936, EC 1.5.1.3). Catalysed by dihydrofolate reductase: AYR47_05195; dihydromonapterin reductase / dihydrofolate reductase: AYR47_01655. Alternatively: Tetrahydrofolate + NADP+ <=> Dihydrofolate + NADPH + H+ (R00939, EC 1.5.1.3). Catalysed by dihydrofolate reductase: AYR47_05195; dihydromonapterin reductase / dihydrofolate reductase: AYR47_01655.

De novo purine biosynthesis, PRPP + glutamine => IMP (module M00048, complete in this genome)
(1) 5-Phospho-alpha-D-ribose 1-diphosphate + L-Glutamine <=> 5-Phosphoribosylamine. 5-Phosphoribosylamine + Diphosphate + L-Glutamate <=> L-Glutamine + 5-Phospho-alpha-D-ribose 1-diphosphate + H2O (R01072, EC 2.4.2.14). Catalysed by amidophosphoribosyltransferase: AYR47_27470.
(2) 5-Phosphoribosylamine <=> 5'-Phosphoribosylglycinamide. ATP + 5-Phosphoribosylamine + Glycine <=> ADP + Orthophosphate + 5'-Phosphoribosylglycinamide (R04144, EC 6.3.4.13). Catalysed by phosphoribosylamine---glycine ligase: AYR47_10240.
(3) 5'-Phosphoribosylglycinamide <=> 5'-Phosphoribosyl-N-formylglycinamide. 10-Formyltetrahydrofolate + 5'-Phosphoribosylglycinamide <=> Tetrahydrofolate + 5'-Phosphoribosyl-N-formylglycinamide (R04325, EC 2.1.2.2). Catalysed by phosphoribosylglycinamide formyltransferase 1: AYR47_29185. Alternatively: Formate + ATP + 5'-Phosphoribosylglycinamide <=> ADP + Orthophosphate + 5'-Phosphoribosyl-N-formylglycinamide (R06974, EC 6.3.1.21). Catalysed by phosphoribosylglycinamide formyltransferase 2: purT (AYR47_01000).
(4) 5'-Phosphoribosyl-N-formylglycinamide <=> 2-(Formamido)-N1-(5'-phosphoribosyl)acetamidine. ATP + 5'-Phosphoribosyl-N-formylglycinamide + L-Glutamine + H2O <=> ADP + Orthophosphate + 2-(Formamido)-N1-(5'-phosphoribosyl)acetamidine + L-Glutamate (R04463, EC 6.3.5.3). Catalysed by phosphoribosylformylglycinamidine synthase: AYR47_01075.
(5) 2-(Formamido)-N1-(5'-phosphoribosyl)acetamidine <=> Aminoimidazole ribotide. ATP + 2-(Formamido)-N1-(5'-phosphoribosyl)acetamidine <=> ADP + Orthophosphate + Aminoimidazole ribotide (R04208, EC 6.3.3.1). Catalysed by phosphoribosylformylglycinamidine cyclo-ligase: AYR47_29180.
(6) Aminoimidazole ribotide <=> 5-Carboxyamino-1-(5-phospho-D-ribosyl)imidazole. ATP + Aminoimidazole ribotide + HCO3- <=> ADP + Orthophosphate + 5-Carboxyamino-1-(5-phospho-D-ribosyl)imidazole (R07404, EC 6.3.4.18). Catalysed by 5-(carboxyamino)imidazole ribonucleotide synthase: AYR47_06430.
(7) 5-Carboxyamino-1-(5-phospho-D-ribosyl)imidazole <=> 1-(5-Phospho-D-ribosyl)-5-amino-4-imidazolecarboxylate (R07405, EC 5.4.99.18). Catalysed by 5-(carboxyamino)imidazole ribonucleotide mutase: AYR47_06435.
(8) 1-(5-Phospho-D-ribosyl)-5-amino-4-imidazolecarboxylate <=> 1-(5'-Phosphoribosyl)-5-amino-4-(N-succinocarboxamide)-imidazole. ATP + 1-(5-Phospho-D-ribosyl)-5-amino-4-imidazolecarboxylate + L-Aspartate <=> ADP + Orthophosphate + 1-(5'-Phosphoribosyl)-5-amino-4-(N-succinocarboxamide)-imidazole (R04591, EC 6.3.2.6). Catalysed by phosphoribosylaminoimidazole-succinocarboxamide synthase: AYR47_14605.
(9) 1-(5'-Phosphoribosyl)-5-amino-4-(N-succinocarboxamide)-imidazole <=> 1-(5'-Phosphoribosyl)-5-amino-4-imidazolecarboxamide. 1-(5'-Phosphoribosyl)-5-amino-4-(N-succinocarboxamide)-imidazole <=> Fumarate + 1-(5'-Phosphoribosyl)-5-amino-4-imidazolecarboxamide (R04559, EC 4.3.2.2). Catalysed by adenylosuccinate lyase: AYR47_25595.
(10) 1-(5'-Phosphoribosyl)-5-amino-4-imidazolecarboxamide <=> 1-(5'-Phosphoribosyl)-5-formamido-4-imidazolecarboxamide. 10-Formyltetrahydrofolate + 1-(5'-Phosphoribosyl)-5-amino-4-imidazolecarboxamide <=> Tetrahydrofolate + 1-(5'-Phosphoribosyl)-5-formamido-4-imidazolecarboxamide (R04560, EC 2.1.2.3). Catalysed by phosphoribosylaminoimidazolecarboxamide formyltransferase / IMP cyclohydrolase: purH (AYR47_10245).
(11) 1-(5'-Phosphoribosyl)-5-formamido-4-imidazolecarboxamide <=> IMP. IMP + H2O <=> 1-(5'-Phosphoribosyl)-5-formamido-4-imidazolecarboxamide (R01127, EC 3.5.4.10). Catalysed by phosphoribosylaminoimidazolecarboxamide formyltransferase / IMP cyclohydrolase: purH.

Pentose phosphate pathway (Pentose phosphate cycle) (module M00004, complete in this genome)
(1) beta-D-Glucose 6-phosphate <=> D-Glucono-1,5-lactone 6-phosphate. beta-D-Glucose 6-phosphate + NADP+ <=> D-Glucono-1,5-lactone 6-phosphate + NADPH + H+ (R02736, EC 1.1.1.363, 1.1.1.49). Catalysed by glucose-6-phosphate 1-dehydrogenase: AYR47_20295, AYR47_31070. Alternatively: beta-D-Glucose 6-phosphate + NAD+ <=> D-Glucono-1,5-lactone 6-phosphate + NADH + H+ (R10907, EC 1.1.1.363). Catalysed by glucose-6-phosphate 1-dehydrogenase: AYR47_20295, AYR47_31070.
(2) D-Glucono-1,5-lactone 6-phosphate <=> 6-Phospho-D-gluconate. D-Glucono-1,5-lactone 6-phosphate + H2O <=> 6-Phospho-D-gluconate (R02035, EC 3.1.1.31). Catalysed by 6-phosphogluconolactonase: AYR47_31065; 6-phosphogluconolactonase: AYR47_24055.
(3) 6-Phospho-D-gluconate <=> D-Ribulose 5-phosphate. 6-Phospho-D-gluconate + NADP+ <=> D-Ribulose 5-phosphate + CO2 + NADPH + H+ (R01528, EC 1.1.1.44). Catalysed by 6-phosphogluconate dehydrogenase: AYR47_20290. Alternatively: 6-Phospho-D-gluconate + NAD+ <=> D-Ribulose 5-phosphate + CO2 + NADH + H+ (R10221, EC 1.1.1.343). Catalysed by 6-phosphogluconate dehydrogenase: AYR47_20290.
(4) D-Ribulose 5-phosphate <=> D-Xylulose 5-phosphate (R01529, EC 5.1.3.1). Catalysed by ribulose-phosphate 3-epimerase: AYR47_03995.
(5) From the product of step 3: D-Ribulose 5-phosphate <=> D-Ribose 5-phosphate. D-Ribose 5-phosphate <=> D-Ribulose 5-phosphate (R01056, EC 5.3.1.6). Catalysed by ribose 5-phosphate isomerase A: AYR47_05305; ribose 5-phosphate isomerase B: AYR47_18475.
(6) D-Ribose 5-phosphate + D-Xylulose 5-phosphate <=> Sedoheptulose 7-phosphate + D-Glyceraldehyde 3-phosphate. Sedoheptulose 7-phosphate + D-Glyceraldehyde 3-phosphate <=> D-Ribose 5-phosphate + D-Xylulose 5-phosphate (R01641, EC 2.2.1.1). Catalysed by transketolase: AYR47_04705, AYR47_15505, AYR47_24455.
(7) Sedoheptulose 7-phosphate + D-Glyceraldehyde 3-phosphate <=> D-Erythrose 4-phosphate + D-Fructose 6-phosphate (R08575, EC 2.2.1.2). Catalysed by transaldolase: AYR47_15180, AYR47_17150.
(8) D-Erythrose 4-phosphate + D-Xylulose 5-phosphate <=> D-Fructose 6-phosphate + D-Glyceraldehyde 3-phosphate. D-Fructose 6-phosphate + D-Glyceraldehyde 3-phosphate <=> D-Erythrose 4-phosphate + D-Xylulose 5-phosphate (R01067, EC 2.2.1.1). Catalysed by transketolase: AYR47_04705, AYR47_15505, AYR47_24455.
(9) D-Fructose 6-phosphate <=> alpha-D-Glucose 6-phosphate. alpha-D-Glucose 6-phosphate <=> D-Fructose 6-phosphate (R13199, EC 5.3.1.9). Catalysed by glucose-6-phosphate isomerase: AYR47_02110.
(10) alpha-D-Glucose 6-phosphate <=> beta-D-Glucose 6-phosphate (R02739, EC 5.1.3.15, 5.3.1.9). Catalysed by glucose-6-phosphate 1-epimerase: AYR47_06410; glucose-6-phosphate isomerase: AYR47_02110.

Citrate cycle (TCA cycle, Krebs cycle) (module M00009, complete in this genome)
(1) Acetyl-CoA + Oxaloacetate <=> Citrate. Citrate + CoA <=> Acetyl-CoA + H2O + Oxaloacetate (R00351, EC 2.3.3.1, 2.3.3.5). Catalysed by citrate synthase: gltA (AYR47_16230); 2-methylcitrate synthase: AYR47_29940.
(2) Citrate <=> Isocitrate. Citrate <=> cis-Aconitate + H2O (R01325, EC 4.2.1.3). Catalysed by aconitate hydratase: AYR47_14975, AYR47_19940. Then: Isocitrate <=> cis-Aconitate + H2O (R01900, EC 4.2.1.3). Catalysed by aconitate hydratase: AYR47_14975, AYR47_19940. Alternatively: Citrate <=> Isocitrate (R01324, EC 4.2.1.3). Catalysed by aconitate hydratase: AYR47_14975, AYR47_19940.
(3) Isocitrate <=> 2-Oxoglutarate. Isocitrate + NADP+ <=> Oxalosuccinate + NADPH + H+ (R01899, EC 1.1.1.42). Catalysed by isocitrate dehydrogenase: AYR47_25565, AYR47_25570. Then: Oxalosuccinate <=> 2-Oxoglutarate + CO2 (R00268, EC 1.1.1.42). Catalysed by isocitrate dehydrogenase: AYR47_25565, AYR47_25570. Alternatively: Isocitrate + NADP+ <=> 2-Oxoglutarate + CO2 + NADPH + H+ (R00267, EC 1.1.1.42). Catalysed by isocitrate dehydrogenase: AYR47_25565, AYR47_25570.
(4) 2-Oxoglutarate + Enzyme N6-(lipoyl)lysine => [Dihydrolipoyllysine-residue succinyltransferase] S-succinyldihydrolipoyllysine. 2-Oxoglutarate + Thiamin diphosphate <=> 3-Carboxy-1-hydroxypropyl-ThPP + CO2 (R00621, EC 1.2.4.2). Catalysed by 2-oxoglutarate dehydrogenase E1 component: AYR47_16255. Then: 3-Carboxy-1-hydroxypropyl-ThPP + Enzyme N6-(lipoyl)lysine <=> [Dihydrolipoyllysine-residue succinyltransferase] S-succinyldihydrolipoyllysine + Thiamin diphosphate (R03316, EC 1.2.4.2). Catalysed by 2-oxoglutarate dehydrogenase E1 component: AYR47_16255. Alternatively: 2-Oxoglutarate + Enzyme N6-(lipoyl)lysine <=> [Dihydrolipoyllysine-residue succinyltransferase] S-succinyldihydrolipoyllysine + CO2 (R01700, EC 1.2.4.2). Catalysed by 2-oxoglutarate dehydrogenase E1 component: AYR47_16255.
(5) [Dihydrolipoyllysine-residue succinyltransferase] S-succinyldihydrolipoyllysine => Succinyl-CoA + Enzyme N6-(dihydrolipoyl)lysine. Succinyl-CoA + Enzyme N6-(dihydrolipoyl)lysine <=> CoA + [Dihydrolipoyllysine-residue succinyltransferase] S-succinyldihydrolipoyllysine (R02570, EC 2.3.1.61). Catalysed by 2-oxoglutarate dehydrogenase E2 component (dihydrolipoamide succinyltransferase): AYR47_16260.
(6) Enzyme N6-(dihydrolipoyl)lysine <=> Enzyme N6-(lipoyl)lysine. Enzyme N6-(dihydrolipoyl)lysine + NAD+ <=> Enzyme N6-(lipoyl)lysine + NADH + H+ (R07618, EC 1.8.1.4). Catalysed by dihydrolipoyl dehydrogenase: AYR47_16265, AYR47_17580.
(7) Succinyl-CoA <=> Succinate. ATP + Succinate + CoA <=> ADP + Orthophosphate + Succinyl-CoA (R00405, EC 6.2.1.5). Catalysed by succinyl-CoA synthetase alpha subunit: AYR47_16275; succinyl-CoA synthetase beta subunit: sucC (AYR47_16270).
